KBase model GCF_000940995.1: Starch and sucrose metabolism
Organism: Photobacterium gaetbulicola Gung47
10 reactions and 13 genes.
The model file names no subsystems; reactions are grouped by the subsystem or pathway that their identifiers have in BiGG, VMH, KEGG or MetaCyc, so a group may be only a fragment of its pathway.

- H2O + Maltose -> 2 D-Glucose in the cytosol. maltose glucohydrolase (EC 3.2.1.20), encoded by H744_RS19975.
- Maltose + Maltotetraose <-> D-Glucose + Maltopentaose in the cytosol. Amylomaltase (maltotetraose) (EC 2.4.1.25, 2.4.1.8, 3.2.1.20), encoded by H744_RS05075.
- Maltose + Maltopentaose <-> D-Glucose + Maltohexaose in the cytosol. Amylomaltase (maltopentaose) (EC 2.4.1.25, 2.4.1.8, 3.2.1.20), encoded by H744_RS05075.
- H2O + Trehalose 6-phosphate <-> D-Glucose + D-glucose-6-phosphate in the cytosol. alpha,alpha-Trehalose-6-phosphate phosphoglucohydrolase (EC 3.2.1.122, 3.2.1.93), encoded by H744_RS23040 and H744_RS21740.
- Maltose + Amylotriose <-> D-Glucose + Maltotetraose in the cytosol. Amylomaltase (maltotriose) (EC 2.4.1.25, 2.4.1.8, 3.2.1.20), encoded by H744_RS05075.
- H2O + 6-Phosphosucrose <-> D-glucose-6-phosphate + D-Fructose in the cytosol. Sucrose 6-phosphate fructohydrolase (EC 3.2.1.26), encoded by H744_RS07535.
- Phosphate + Sucrose <-> D-Fructose + Glucose-1-phosphate in the cytosol. sucrose:phosphate alpha-D-glucosyltransferase (EC 2.4.1.7), encoded by H744_RS08525.
- ATP + Glucose-1-phosphate <-> PPi + ADPglucose in the cytosol. ATP:alpha-D-glucose-1-phosphate adenylyltransferase (EC 2.7.7.27), encoded by H744_RS18220 and H744_RS05245.
- H2O + CELB -> 2 beta-D-Glucose in the cytosol. cellobiose glucohydrolase (EC 3.2.1.21), encoded by (H744_RS05855 and H744_RS00950 and H744_RS01015 and H744_RS01000) or H744_RS05975.
- H2O + CELB -> 2 D-Glucose in the cytosol. cellobiose glucohydrolase (EC 3.2.1.21, 3.2.1.74), encoded by H744_RS05855 and H744_RS01000 and H744_RS01015 and H744_RS00950.

Genes: H744_RS19975, H744_RS05075, H744_RS18220, H744_RS05245, H744_RS05855, H744_RS00950, H744_RS01015, H744_RS01000, H744_RS05975, H744_RS23040, H744_RS21740, H744_RS07535, H744_RS08525